Inorganic Ion Transport and Metabolism in Bacillus anthracis str. Ames
Subsystem of KBase model GCF_000007845.1, a genome-scale metabolic model of Bacillus anthracis str. Ames. It holds 12 reactions and 19 genes.
The model file names no subsystems; reactions are grouped by the subsystem or pathway that their identifiers have in BiGG, VMH, KEGG or MetaCyc, so a group may be only a fragment of its pathway.

1. nitrite transport in via proton symport, reversible (rxn05625_c0)
   H+ [extracellular space] + Nitrite [extracellular space] <-> H+ [cytosol] + Nitrite [cytosol]
   Genes: BA_2138 or BA_1321

2. Cadmium-translocating P-type ATPase (rxn05516_c0), EC 3.6.3.3, 3.6.3.46, 3.A.3.-.-
   H2O [cytosol] + ATP [cytosol] + Cd2+ [cytosol] -> ADP [cytosol] + Phosphate [cytosol] + H+ [cytosol] + Cd2+ [extracellular space]
   Genes: BA_3859 and BA_0410

3. FMNH2-dependent monooxygenase (sulfoacetate) (rxn08471_c0)
   O2 + FMNH2 + Sulfoacetate -> H2O + Glyoxalate + FMN + H+ + Sulfite  (cytosol)
   Genes: BA_2919

4. iron (II) transport via ABC system (rxn05555_c0)
   H2O [cytosol] + ATP [cytosol] + Fe2+ [extracellular space] -> ADP [cytosol] + Phosphate [cytosol] + H+ [cytosol] + Fe2+ [cytosol]
   Genes: BA_5064

5. phosphate-transporting ATPase (rxn05145_c0), EC 3.6.3.27, 3.A.1.7.-, 7.3.2.1
   H2O [cytosol] + ATP [cytosol] + Phosphate [extracellular space] <-> ADP [cytosol] + 2 Phosphate [cytosol] + H+ [cytosol]
   Genes: BA_4494 and BA_4496 and BA_4493 and BA_4495 and BA_0717 and BA_0715 and BA_0716

6. zinc transport via ABC system (rxn05150_c0), EC 3.A.1.15.-, 7.2.2.s
   H2O [cytosol] + ATP [cytosol] + Zn2+ [extracellular space] -> ADP [cytosol] + Phosphate [cytosol] + Zn2+ [cytosol] + H+ [cytosol]
   Genes: BA_4505 and BA_4504 and BA_2035

7. K(+)-importing ATPase (rxn10168_c0), EC 3.6.3.10, 3.6.3.12, 7.2.2.d
   H2O [cytosol] + ATP [cytosol] + K+ [extracellular space] -> ADP [cytosol] + Phosphate [cytosol] + H+ [cytosol] + K+ [cytosol]
   Genes: BA_0740 or BA_0739 or BA_0741

8. FMN-dependent monooxygenase (taurine) (rxn05737_c0), EC 1.14.14.5
   O2 + Taurine + FMNH2 -> H2O + FMN + H+ + Sulfite + Aminoacetaldehyde  (cytosol)
   Genes: BA_2919

9. ATP phosphohydrolase (ferric-ion-transporting) (rxn05195_c0), EC 3.6.3.30, 7.2.2.e
   H2O [cytosol] + ATP [cytosol] + fe3 [extracellular space] -> ADP [cytosol] + Phosphate [cytosol] + H+ [cytosol] + fe3 [cytosol]

10. Mercury (Hg+2) ABC transporter (rxn10343_c0)
   H2O [cytosol] + ATP [cytosol] + Hg2+ [cytosol] -> ADP [cytosol] + Phosphate [cytosol] + H+ [cytosol] + Hg2+ [extracellular space]
   Genes: BA_3859 and BA_0410

11. FMNH2-dependent monooxygenase (ethanesulfonate) (rxn08469_c0)
   O2 + FMNH2 + ethanesulfonate -> H2O + FMN + H+ + Acetaldehyde + Sulfite  (cytosol)
   Genes: BA_2919

12. FMNH2-dependent monooxygenase (rxn08467_c0), EC 1.14.14.5
   O2 + FMNH2 + Isethionate -> H2O + FMN + H+ + Sulfite + Glycolaldehyde  (cytosol)
   Genes: BA_2919

Genes: BA_2138, BA_1321, BA_3859, BA_0410, BA_2919, BA_5064, BA_4494, BA_4496, BA_4493, BA_4495, BA_0717, BA_0715, BA_0716, BA_4505, BA_4504, BA_2035, BA_0740, BA_0739, BA_0741